Arginine and Proline Metabolism in an organism or community that the file does not name
Subsystem of target_model_Cluster23_nrps_ladderane (kaist-sbml/gem), a genome-scale metabolic model of an organism or community that the file does not name. It holds 35 reactions and 70 genes.

1. L-4-hydroxyglutamate semialdehyde dehydrogenase (4HGLSD), EC 1.2.1, 1.2.1.88
   L-4-Hydroxyglutamate semialdehyde + NAD+ + H2O -> 2 H+ + L-erythro-4-Hydroxyglutamate + NADH  (cytoplasm)
   Genes: SVEN_RS25780

2. L-erythro-4-Hydroxyglutamate:2-oxoglutarate aminotransferase (EHGLAT), EC 2.6.1.23
   L-erythro-4-Hydroxyglutamate + 2-Oxoglutarate -> L-Glutamate + 4-Hydroxy-2-oxoglutarate  (cytoplasm)
   Genes: SVEN_RS23155 or SVEN_RS07920 or SVEN_RS21525 or SVEN_RS16920

3. 2-dehydro-3-deoxy-phosphogluconate aldolase (DDPGA), EC 4.1.3.16, 4.1.3.42
   4-Hydroxy-2-oxoglutarate <-> Pyruvate + Glyoxylate  (cytoplasm)
   Genes: SCO0852 or SVEN_RS09780 or SCO3495

4. N-acetylglutamate synthase (ACGS), EC 2.3.1.1
   Acetyl-CoA + L-Glutamate -> N-Acetyl-L-glutamate + CoA + H+  (cytoplasm)
   Genes: SVEN_RS05735 or SVEN_RS35005

5. acetylglutamate kinase (ACGK), EC 2.7.2.8
   N-Acetyl-L-glutamate + ATP -> ADP + N-Acetyl-L-glutamyl 5-phosphate  (cytoplasm)
   Genes: SVEN_RS35000 or SVEN_RS05730

6. N-acetyl-g-glutamyl-phosphate reductase (AGPR), EC 1.2.1.38
   Phosphate + NADP+ + N-Acetyl-L-glutamate 5-semialdehyde <-> H+ + NADPH + N-Acetyl-L-glutamyl 5-phosphate  (cytoplasm)
   Genes: SVEN_RS05740 or SVEN_RS35010

7. ornithine transacetylase (ORNTAC), EC 2.3.1.35
   N2-Acetyl-L-ornithine + L-Glutamate <-> N-Acetyl-L-glutamate + Ornithine  (cytoplasm)
   Genes: SVEN_RS05735 or SVEN_RS35005

8. ornithine carbamoyltransferase (irreversible) (OCBTi)
   Ornithine + Carbamoyl phosphate -> L-Citrulline + Phosphate + H+  (cytoplasm)
   Genes: SVEN_RS28770

9. argininosuccinate synthase (ARGSS), EC 6.3.4.5
   L-Citrulline + L-Aspartate + ATP -> H+ + Diphosphate + N(omega)-(L-Arginino)succinate + AMP  (cytoplasm)
   Genes: SVEN_RS05745

10. argininosuccinate lyase (ARGSL), EC 4.3.2.1
   N(omega)-(L-Arginino)succinate <-> L-Arginine + Fumarate  (cytoplasm)
   Genes: SVEN_RS05710

11. Arginine Deiminase (ARGD)
   L-Arginine + H2O -> L-Citrulline + Ammonium  (cytoplasm)
   Genes: SVEN_RS35190 or SVEN_RS28765

12. Ornithine Decarboxylase (ORNDC), EC 4.1.1.17
   H+ + Ornithine -> CO2 + Putrescine  (cytoplasm)
   Genes: SCO6035

13. Putrescine Transaminase (PTRCTA), EC 2.6.1.29, 2.6.1.82
   2-Oxoglutarate + Putrescine -> 4-Aminobutanal + L-Glutamate  (cytoplasm)
   Genes: SVEN_RS27175 or SVEN_RS05725 or SVEN_RS26385 or SVEN_RS31975 or SVEN_RS34995 or SVEN_RS24265 or SVEN_RS01080 or SVEN_RS16710 or SVEN_RS26500 or SVEN_RS30585 or SVEN_RS22390

14. Aminobutyraldehyde dehydrogenase (ABUTD), EC 1.2.1.-, 1.2.1.19, 1.2.1.3
   NAD+ + 4-Aminobutanal + H2O -> 2 H+ + 4-Aminobutanoate + NADH  (cytoplasm)
   Genes: SVEN_RS26395 or SVEN_RS10005 or SVEN_RS35375 or SVEN_RS05885 or SVEN_RS06470 or SVEN_RS12415 or SVEN_RS22155 or SVEN_RS01540 or SVEN_RS22740 or SVEN_RS00585 or SVEN_RS27650 or SVEN_RS26525 or SVEN_RS00940 or SVEN_RS16190 or SVEN_RS02380 or SVEN_RS33565 or SVEN_RS15285 or SVEN_RS26455

15. 4-aminobutyrate transaminase (ABTA), EC 2.6.1.19
   4-Aminobutanoate + 2-Oxoglutarate -> L-Glutamate + Succinic semialdehyde  (cytoplasm)
   Genes: SVEN_RS27175 or SVEN_RS05725 or SVEN_RS26385 or SVEN_RS31975 or SVEN_RS34995 or SVEN_RS24265 or SVEN_RS01080 or SVEN_RS16710 or SVEN_RS26500 or SVEN_RS30585 or SVEN_RS22390

16. acetylornithine transaminase (ACOTA), EC 2.6.1.11
   N2-Acetyl-L-ornithine + 2-Oxoglutarate <-> N-Acetyl-L-glutamate 5-semialdehyde + L-Glutamate  (cytoplasm)
   Genes: SVEN_RS27175 or SVEN_RS05725 or SVEN_RS31975 or SVEN_RS34995 or SVEN_RS01080 or SVEN_RS26500 or SVEN_RS30585 or SVEN_RS22390

17. glutamate 5-kinase (GLU5K), EC 2.7.2.11
   ATP + L-Glutamate -> L-Glutamate 5-phosphate + ADP  (cytoplasm)
   Genes: SVEN_RS11660

18. glutamate-5-semialdehyde dehydrogenase (G5SD), EC 1.2.1.41
   H+ + NADPH + L-Glutamate 5-phosphate -> Phosphate + NADP+ + L-Glutamate 5-semialdehyde  (cytoplasm)
   Genes: SVEN_RS11650

19. L-glutamate 5-semialdehyde dehydratase (spontaneous) (G5SADs)
   L-Glutamate 5-semialdehyde -> H+ + H2O + 1-Pyrroline-5-carboxylate  (cytoplasm)
   Genes: none (spontaneous)

20. 1-pyrroline-5-carboxylate dehydrogenase (P5CD), EC 1.2.1.88, 1.5.1.12
   NAD+ + 1-Pyrroline-5-carboxylate + 2 H2O -> H+ + NADH + L-Glutamate  (cytoplasm)
   Genes: SVEN_RS25780

21. pyrroline-5-carboxylate reductase (P5CR), EC 1.5.1.2
   2 H+ + NADPH + 1-Pyrroline-5-carboxylate -> L-Proline + NADP+  (cytoplasm)
   Genes: SVEN_RS15820

22. L-Glutamate 5-semialdehyde:NAD+ oxidoreductase (PUTA3), EC 1.2.1.88, 1.5.1.12
   H2O + NAD+ + L-Glutamate 5-semialdehyde -> 2 H+ + NADH + L-Glutamate  (cytoplasm)
   Genes: SVEN_RS25780

23. succinate-semialdehyde dehydrogenase (NADP) (SSALy), EC 1.2.1.16, 1.2.1.79
   NADP+ + Succinic semialdehyde + H2O -> 2 H+ + NADPH + Succinate  (cytoplasm)
   Genes: SVEN_RS26395 or SVEN_RS10005 or SVEN_RS35375 or SVEN_RS05885 or SVEN_RS06470 or SVEN_RS12415 or SVEN_RS22155 or SVEN_RS01540 or SVEN_RS22740 or SVEN_RS00585 or SVEN_RS27650 or SVEN_RS26525 or SVEN_RS00940 or SVEN_RS16190 or SVEN_RS02380 or SVEN_RS33565 or SVEN_RS15285 or SVEN_RS26455 or SVEN_RS26395 or SVEN_RS10005 or SVEN_RS35375 or SVEN_RS05885 or SVEN_RS06470 or SVEN_RS12415 or SVEN_RS22155 or SVEN_RS01540 or SVEN_RS22740 or SVEN_RS00585 or SVEN_RS27650 or SVEN_RS26525 or SVEN_RS00940 or SVEN_RS16190 or SVEN_RS02380 or SVEN_RS33565 or SVEN_RS15285 or SVEN_RS26455

24. ornithine transaminase (ORNTA), EC 2.6.1.13
   2-Oxoglutarate + Ornithine -> L-Glutamate 5-semialdehyde + L-Glutamate  (cytoplasm)
   Genes: SVEN_RS27175 or SVEN_RS05725 or SVEN_RS26385 or SVEN_RS31975 or SVEN_RS34995 or SVEN_RS01080 or SVEN_RS16710 or SVEN_RS26500 or SVEN_RS27085 or SVEN_RS30585 or SVEN_RS22390

25. adenosylmethionine decarboxylase (ADMDC), EC 4.1.1.50
   S-Adenosyl-L-methionine + H+ -> S-Adenosylmethioninamine + CO2  (cytoplasm)

26. aminopropylcadaverine synthase (APCS), EC 2.5.1, 2.5.1.16
   S-Adenosylmethioninamine + 1,5-Diaminopentane -> H+ + N-3-aminopropyl-1,5-diaminopentane + 5-Methylthioadenosine  (cytoplasm)
   Genes: SVEN_RS16900

27. methylthioadenosine nucleosidase (MTAN), EC 3.2.2.16, 3.2.2.9
   H2O + 5-Methylthioadenosine -> 5-Methylthio-D-ribose + Adenine  (cytoplasm)
   Genes: SCO5431

28. agmatine deiminase (AGMD)
   Agmatine + H2O -> Ammonium + N-Carbamoylputrescine  (cytoplasm)
   Genes: SVEN_RS35165 or SVEN_RS35135 or SVEN_RS35120 or SVEN_RS25830

29. N-carbamoylputrescine amidase (CPTRCA)
   2 H+ + H2O + N-Carbamoylputrescine -> Putrescine + CO2 + Ammonium  (cytoplasm)
   Genes: SVEN_RS30580

30. agmatinase (AGMT), EC 3.5.3.11
   Agmatine + H2O -> Putrescine + Urea  (cytoplasm)
   Genes: SVEN_RS12570

31. urease (UREA), EC 3.5.1.5
   2 H+ + H2O + Urea -> 2 Ammonium + CO2  (cytoplasm)
   Genes: (SVEN_RS04030 and SVEN_RS04035 and SVEN_RS04040) or (SCO5525 and SVEN_RS04030)

32. aminopeptidase (pro-gly) (AMPTASEPG)
   L-Prolinylglycine + H2O -> L-Proline + Glycine  (cytoplasm)
   Genes: SVEN_RS11905 or SVEN_RS11955 or SVEN_RS08090 or SVEN_RS11905 or SVEN_RS11955 or SVEN_RS08090

33. carbamoyl-phosphate synthase (glutamine-hydrolysing) (CBPS), EC 6.3.5.5
   Bicarbonate + L-Glutamine + 2 ATP + H2O -> 2 H+ + Phosphate + Carbamoyl phosphate + L-Glutamate + 2 ADP  (cytoplasm)
   Genes: SVEN_RS05265 and SVEN_RS05270

34. L-hydroxyproline reductase (NADP) (HPROb), EC 1.5.1.12, 1.5.1.2
   L-1-Pyrroline-3-hydroxy-5-carboxylate + 2 H+ + NADPH -> NADP+ + trans-4-Hydroxy-L-proline  (cytoplasm)
   Genes: SVEN_RS15820

35. L-1-pyrroline-3-hydroxy-5-carboxylate dehydrogenase (PHCD), EC 1.2.1.88, 1.5.1, 1.5.1.12
   NAD+ + L-1-Pyrroline-3-hydroxy-5-carboxylate + 2 H2O -> H+ + L-erythro-4-Hydroxyglutamate + NADH  (cytoplasm)
   Genes: SVEN_RS25780